AUG25_reduced_model_CF_ZeLa_P4_Bio148 (LewisLabUCSD/iCHO3K): EXCHANGE/DEMAND/SINK
Organism: an organism or community that the file does not name
85 reactions and 34 genes.

reaction | equation | compartment | EC | gene rule | PMID
fatty acid intracellular transport | atp c10h12n5o13p3 [cytosol] + h2o [cytosol] + stearidonyl coenzyme a [cytosol] <=> H+ [cytosol] + phosphate [cytosol] + adp c10h12n5o10p2 [cytosol] + stearidonyl coenzyme a [peroxisome] | several | - | Abcd1 | -
transport of 2-methylcrotonoyl-CoA into cytosol | trans-2-methylbut-2-enoyl-coa [mitochondrion] <=> trans-2-methylbut-2-enoyl-coa [cytosol] | several | - | Dbi | -
production of tiglylcarnitine | l-carnitine + trans-2-methylbut-2-enoyl-coa <=> CoA + tiglyl carnitine; (e)-2-methylbut-2-enoyl carnitin | cytosol | - | Cpt1c or Cpt1a or Cpt1b | -
transport of tiglyl carnitine into the extra cellular fluid | tiglyl carnitine; (e)-2-methylbut-2-enoyl carnitin [cytosol] => tiglyl carnitine; (e)-2-methylbut-2-enoyl carnitin [extracellular space] | several | - | - | -
transport of (R)-3-hydroxybutanoyl-CoA into cytosol | (r)-3-hydroxybutanoyl-coa(4-) [mitochondrion] <=> (r)-3-hydroxybutanoyl-coa(4-) [cytosol] | several | - | Dbi | -
production of 3-hydroxybytyryl carnitinec | l-carnitine + (r)-3-hydroxybutanoyl-coa(4-) <=> CoA + 3-hydroxy butyryl carnitine | cytosol | - | Cpt1c or Cpt1a or Cpt1b | -
transport of 3-hydroxy butyryl carnitine into extra cellular space | 3-hydroxy butyryl carnitine [cytosol] => 3-hydroxy butyryl carnitine [extracellular space] | several | - | - | -
production of adipoyl carnitine | l-carnitine + adipoyl-coa; 5-carboxypentanoyl-coa <=> CoA + adipoyl carnitine; 5-carboxypentanoyl carnitine | peroxisome | - | Crot | -
transport of adipoyl carnitine into cytosol | adipoyl carnitine; 5-carboxypentanoyl carnitine [peroxisome] <=> adipoyl carnitine; 5-carboxypentanoyl carnitine [cytosol] | several | - | Slc25a20 | -
production of adipoylcarnitine | l-carnitine + adipoyl-coa; 5-carboxypentanoyl-coa <=> CoA + adipoyl carnitine; 5-carboxypentanoyl carnitine | cytosol | - | Cpt1c or Cpt1a or Cpt1b | -
thioesterification of adipoyl coA for release into cytosol | h2o + adipoyl-coa; 5-carboxypentanoyl-coa => H+ + CoA + adipic acid; hexane-1,6-dioic acid | peroxisome | - | LOC100761464 | -
transport into cytosol (diffusion) | adipic acid; hexane-1,6-dioic acid [peroxisome] <=> adipic acid; hexane-1,6-dioic acid [cytosol] | several | - | - | -
activation of adipic acid for formation of adipoyl carnitine | atp c10h12n5o13p3 + CoA + adipic acid; hexane-1,6-dioic acid => amp c10h12n5o7p + diphosphate + adipoyl-coa; 5-carboxypentanoyl-coa | cytosol | - | - | -
transport of Alanine by y+LAT1 or y+LAT2 with co-transporter of h in small intestine and kidney | l-argininium(1+) [cytosol] + H+ [extracellular space] + l-alanine [extracellular space] => H+ [cytosol] + l-alanine [cytosol] + l-argininium(1+) [extracellular space] | several | - | (Slc3a2 and Slc7a6) or (Slc3a2 and Slc7a7) | -
Uptake of arachidate by the enterocytes | atp c10h12n5o13p3 [cytosol] + CoA [cytosol] + arachidic acid [extracellular space] => amp c10h12n5o7p [cytosol] + diphosphate [cytosol] + arachidyl coenzyme a [cytosol] | several | - | Slc27a1 or Slc27a2 or Slc27a3 or Slc27a4 | -
transport of beta alanine into the intestinal cells by beta transport system | 2 sodium [extracellular space] + beta-alanine [extracellular space] + chloride [extracellular space] => beta-alanine [cytosol] + 2 sodium [cytosol] + chloride [cytosol] | several | - | Slc6a6 | -
transport of acetylcarnitine from peroxisomes to cytosol | o acetylcarnitine c9h17no4 [peroxisome] <=> o acetylcarnitine c9h17no4 [cytosol] | several | - | Slc25a20 | -
production of propionylcarnitine | propanoyl-coa + l-carnitine <=> CoA + propionyl-carnitine | cytosol | - | Cpt1a or Cpt1b or Cpt1c | -
production of butyrylcarnitine | l-carnitine + butanoyl-coa <=> CoA + butyryl carnitine | cytosol | - | Cpt1a or Cpt1b or Cpt1c | -
transport of bytyrylcarnitine into mitochondrial matrix | butyryl carnitine [cytosol] => butyryl carnitine [mitochondrion] | several | - | Slc25a20 | -
transport of butyryl carnitine in the mitochondrial matrix for final hydrolysis | CoA + butyryl carnitine => l-carnitine + butanoyl-coa | mitochondrion | - | Cpt2 | -
production of octanoylcarnitine | l-carnitine + octenoyl coenzyme a <=> CoA + octanoyl carnitine | cytosol | - | Cpt1c or Cpt1a or Cpt1b | -
transport of dimethylnonanoylcarnitine from peroxisomes to cytosol | 4,8 dimethylnonanoyl carnitine [peroxisome] => 4,8 dimethylnonanoyl carnitine [cytosol] | several | - | Slc25a20 | -
CHOLESTTDe vesicular transport | chsterol c [cytosol] <=> chsterol c [extracellular space] | several | - | - | -
activation of docosanoic acid for transport | atp c10h12n5o13p3 + CoA + behenate, docosanoate => amp c10h12n5o7p + diphosphate + docosanoyl coenzyme a | cytosol | - | Slc27a1 or Slc27a2 or Slc27a3 or Slc27a4 or Slc27a6 or Acsbg2 or LOC100773414 or Acsbg1 | -
transport of Glutamine by y+LAT1 or y+LAT2 with co-transporter of h in small intestine and kidney | l-argininium(1+) [cytosol] + H+ [extracellular space] + l-glutamine [extracellular space] => H+ [cytosol] + l-glutamine [cytosol] + l-argininium(1+) [extracellular space] | several | - | (Slc3a2 and Slc7a6) or (Slc3a2 and Slc7a7) | -
transport of (S)-3-Hydroxydecanoyl-CoA from mitochondria into the cytosol | (s)-3-hydroxydecanoyl-coa [mitochondrion] <=> (s)-3-hydroxydecanoyl-coa [cytosol] | several | - | Dbi | -
production of 3-OHdecanoylcarnitinec | l-carnitine + (s)-3-hydroxydecanoyl-coa <=> CoA + 3-hydroxydecanoylcarnitine | cytosol | - | Cpt1c or Cpt1a or Cpt1b | -
transport of 3-hydroxydecanoyl carnitine into extra cellular space | 3-hydroxydecanoylcarnitine [cytosol] => 3-hydroxydecanoylcarnitine [extracellular space] | several | - | - | -
transport of (S)-3-Hydroxydodecanoyl-CoA from mitochondria into the cytosol | (s)-3-hydroxydodecanoyl-coa [mitochondrion] <=> (s)-3-hydroxydodecanoyl-coa [cytosol] | several | - | Dbi | -
production of 3-OHdodecanoylcarnitinec | l-carnitine + (s)-3-hydroxydodecanoyl-coa <=> CoA + 3-hydroxydodecanoylcarnitine | cytosol | - | Cpt1c or Cpt1a or Cpt1b | -
transport of 3-hydroxydodecanoyl carnitine into extra cellular space | 3-hydroxydodecanoylcarnitine [cytosol] => 3-hydroxydodecanoylcarnitine [extracellular space] | several | - | - | -
transport of 3-hydroxyhexadecanoylcoa from mitochondria into the cytosol | 3-hydroxyhexadecanoylcoa [mitochondrion] <=> 3-hydroxyhexadecanoylcoa [cytosol] | several | - | Dbi | -
production of 3-hydroxyhexadecanoylcarnitinec | l-carnitine + 3-hydroxyhexadecanoylcoa <=> CoA + 3-hydroxyhexadecanoylcarnitine | cytosol | - | Cpt1a or Cpt1b or Cpt1c | -
transport of 3-hydroxyhexadecanoyl carnitine into extra cellular space | 3-hydroxyhexadecanoylcarnitine [cytosol] => 3-hydroxyhexadecanoylcarnitine [extracellular space] | several | - | - | -
Transport of L-Histidine by y+LAT1 or y+LAT2 transporters in small intestine and kidney | l-argininium(1+) [cytosol] + sodium [extracellular space] + l-histidine [extracellular space] => l-histidine [cytosol] + sodium [cytosol] + l-argininium(1+) [extracellular space] | several | - | (Slc3a2 and Slc7a6) or (Slc7a7 and Slc3a2) | -
Transport of Histidine by y+LAT1 or y+LAT2 with co-transporter of h in small intestine and kidney | l-argininium(1+) [cytosol] + H+ [extracellular space] + l-histidine [extracellular space] => H+ [cytosol] + l-histidine [cytosol] + l-argininium(1+) [extracellular space] | several | - | (Slc3a2 and Slc7a6) or (Slc7a7 and Slc3a2) | -
transport of (S)-3-Hydroxytetradecanoyl-CoA from mitochondria into the cytosol | (s)-3-hydroxytetradecanoyl-coa [mitochondrion] <=> (s)-3-hydroxytetradecanoyl-coa [cytosol] | several | - | Dbi | -
production of 3-hydroxytetradecanoylcarnitine | l-carnitine + (s)-3-hydroxytetradecanoyl-coa <=> CoA + 3-hydroxy-tetradecanoyl carnitine | cytosol | - | Cpt1c or Cpt1a or Cpt1b | -
transport of 3-hydroxy-tetradecanoyl carnitine into extra cellular space | 3-hydroxy-tetradecanoyl carnitine [cytosol] => 3-hydroxy-tetradecanoyl carnitine [extracellular space] | several | - | - | -
transport of Isovaleryl-CoA from mitochondria into cytosol | isovaleryl-coa [mitochondrion] => isovaleryl-coa [cytosol] | several | - | Dbi | -
production of isovalerylcarnitine | l-carnitine + isovaleryl-coa <=> CoA + isovaleryl carnitine | cytosol | - | Cpt1c or Cpt1a or Cpt1b | -
transport of isovaleryl carnitine into the extra cellular space | isovaleryl carnitine [cytosol] => isovaleryl carnitine [extracellular space] | several | - | - | -
uptake of linoleic acid by the enterocytes | atp c10h12n5o13p3 [cytosol] + CoA [cytosol] + Linoleic Acid [extracellular space] => amp c10h12n5o7p [cytosol] + diphosphate [cytosol] + linoleic coenzyme a [cytosol] | several | - | Slc27a4 | -
Malonyl-CoA Decarboxylase cytoplasmic | H+ + malonyl coa c24h33n7o19p3s => co2 + acetyl-coa | cytosol | 4.1.1.9 | Mlycd | -
transport of Methionine by y+LAT1 or y+LAT2 with co-transporter of h in small intestine and kidney | l-argininium(1+) [cytosol] + H+ [extracellular space] + l-methionine [extracellular space] => H+ [cytosol] + l-methionine [cytosol] + l-argininium(1+) [extracellular space] | several | - | (Slc3a2 and Slc7a6) or (Slc3a2 and Slc7a7) | -
Transport of octadecenoyl coA into the enterocytes | 2 octadecenoate (n-c18:1) [cytosol] <=> 2 octadecenoate (n-c18:1) [endoplasmic reticulum] | several | - | Fabp1 or Fabp2 or Fabp3 or Fabp4 or Fabp5 or Fabp6 or Fabp7 | -
uptake of vaccenic acid by cells | atp c10h12n5o13p3 [cytosol] + CoA [cytosol] + vaccenic acid [extracellular space] => amp c10h12n5o7p [cytosol] + diphosphate [cytosol] + cis-vaccenoyl CoA [cytosol] | several | - | Slc27a1 or Slc27a2 or Slc27a3 or Slc27a4 or Slc27a5 or Slc27a6 | -
uptake of octadecenoate by the enterocytes | atp c10h12n5o13p3 [cytosol] + CoA [cytosol] + octadecenoate (n-c18:1) [extracellular space] => amp c10h12n5o7p [cytosol] + diphosphate [cytosol] + octadecenoyl-coa (n-c18:1coa) [cytosol] | several | - | Slc27a4 | -
uptake of Hexadecanoate by the enterocytes | atp c10h12n5o13p3 [cytosol] + CoA [cytosol] + hexadecanoate (n-c16:0) [extracellular space] => amp c10h12n5o7p [cytosol] + diphosphate [cytosol] + palmitoyl-coa (n-c16:0coa) [cytosol] | several | 6.2.1.3 | Slc27a4 | -
transport of palmitoyl coA into the enterocytes | palmitoyl-coa (n-c16:0coa) [cytosol] <=> palmitoyl-coa (n-c16:0coa) [endoplasmic reticulum] | several | - | Fabp1 or Fabp2 or Fabp3 or Fabp4 or Fabp5 or Fabp6 or Fabp7 | -
peplys synthesis | l-lysinium(1+) => peptidyl-l-lysine | nucleus | - | - | -
transport of Phenylalanine by y+LAT1 or y+LAT2 with co-transporter of h in small intestine and kidney | l-argininium(1+) [cytosol] + H+ [extracellular space] + l-phenylalanine [extracellular space] => H+ [cytosol] + l-phenylalanine [cytosol] + l-argininium(1+) [extracellular space] | several | - | (Slc3a2 and Slc7a6) or (Slc3a2 and Slc7a7) | -
transport of pristanoylcoa from cytosol to peroxisomes. | atp c10h12n5o13p3 [cytosol] + h2o [cytosol] + pristanoyl-coa; 2,6,10,14-tetramethylpentadecanoyl-coa [cytosol] => H+ [cytosol] + phosphate [cytosol] + adp c10h12n5o10p2 [cytosol] + pristanoyl-coa; 2,6,10,14-tetramethylpentadecanoyl-coa [peroxisome] | several | - | Abcd3 or Abcd4 | -
uptake of Rtotal2 by enterocytes | atp c10h12n5o13p3 [cytosol] + CoA [cytosol] + r total 2 position [extracellular space] => amp c10h12n5o7p [cytosol] + diphosphate [cytosol] + rtotal2coa c [cytosol] | several | - | Slc27a4 | -
uptake of Rtotal3 by enterocytes | atp c10h12n5o13p3 [cytosol] + CoA [cytosol] + r total 3 position [extracellular space] => amp c10h12n5o7p [cytosol] + diphosphate [cytosol] + rtotal3coa c [cytosol] | several | - | Slc27a4 | -
uptake of Rtotal by enterocytes | atp c10h12n5o13p3 [cytosol] + CoA [cytosol] + rtotal c [extracellular space] => amp c10h12n5o7p [cytosol] + diphosphate [cytosol] + rtotalcoa c [cytosol] | several | - | Slc27a4 | -
Rtotalcoatx | rtotalcoa c [cytosol] <=> rtotalcoa [peroxisome] | several | - | - | -
thioesterification of suberyl coa for release into cytosol | h2o + suberyl-coa; octadioyl-coa => H+ + CoA + suberic acid | peroxisome | - | LOC100761464 | -
transport of suberic acid into cytosol (diffusion) | suberic acid [peroxisome] <=> suberic acid [cytosol] | several | - | - | -
activation of suberic acid for formation of suberyl carnitine | atp c10h12n5o13p3 + CoA + suberic acid => amp c10h12n5o7p + diphosphate + suberyl-coa; octadioyl-coa | cytosol | - | - | -
production of suberylcarnitine | suberyl-coa; octadioyl-coa + l-carnitine <=> CoA + suberyl carnitine; octanedioyl carnitine | cytosol | - | Cpt1c or Cpt1a or Cpt1b | -
transport of suberyl carnitine into cytosol | suberyl carnitine; octanedioyl carnitine [peroxisome] <=> suberyl carnitine; octanedioyl carnitine [cytosol] | several | - | Slc25a20 | -
transport of phytanoylcoa from cytosol to peroxisomes. | atp c10h12n5o13p3 [cytosol] + h2o [cytosol] + phytanoyl-coa(4-) [cytosol] => H+ [cytosol] + phosphate [cytosol] + adp c10h12n5o10p2 [cytosol] + phytanoyl-coa(4-) [peroxisome] | several | - | Abcd3 | -
production of sebacoyl carnitine | l-carnitine + sebacoyl coenzyme a <=> CoA + sebacoyl carnitine; decanedioyl carnitin | peroxisome | - | Crot | -
transport of sebacoyl carnitine into cytosol | sebacoyl carnitine; decanedioyl carnitin [peroxisome] <=> sebacoyl carnitine; decanedioyl carnitin [cytosol] | several | - | Slc25a20 | -
production of sebacoylcarnitine | l-carnitine + sebacoyl coenzyme a <=> CoA + sebacoyl carnitine; decanedioyl carnitin | cytosol | - | Cpt1c or Cpt1a or Cpt1b | -
thioesterification of sebacoylcoa for release into cytosol | h2o + sebacoyl coenzyme a => H+ + CoA + sebacicacid | peroxisome | - | LOC100761464 | -
transport of sebacic acid into cytosol (diffusion) | sebacicacid [peroxisome] <=> sebacicacid [cytosol] | several | - | - | -
activation of sebacic acidd | atp c10h12n5o13p3 + CoA + sebacicacid => amp c10h12n5o7p + diphosphate + sebacoyl coenzyme a | cytosol | - | - | -
production of suberyl carnitine | l-carnitine + suberyl-coa; octadioyl-coa <=> CoA + suberyl carnitine; octanedioyl carnitine | peroxisome | - | Crot | -
production of succinyl carnitine | l-carnitine + succinyl-coa <=> CoA + succinyl carnitine | peroxisome | - | Crot | -
transport of succinyl carnitine into cytosol | succinyl carnitine [peroxisome] <=> succinyl carnitine [cytosol] | several | - | Slc25a20 | -
thioesterification of succinyl coa for release into cytosol | h2o + succinyl-coa => H+ + CoA + succinate | peroxisome | 3.1.2.3 | LOC100773433 or LOC100761464 | -
transport of 3,4-Dihydroxy-L-phenylalanine by LAT1 in association with 4F2hc, across the apical surface of the membranes. | l-leucine [cytosol] + 3,4-dihydroxy-l-phenylalanine; L-Dopa [extracellular space] => 3,4-dihydroxy-l-phenylalanine; L-Dopa [cytosol] + l-leucine [extracellular space] | several | - | Slc7a5 and Slc3a2 | -
transport of Leucine by y+LAT1 or y+LAT2 with co-transporter of h in small intestine and kidney | l-argininium(1+) [cytosol] + H+ [extracellular space] + l-leucine [extracellular space] => H+ [cytosol] + l-leucine [cytosol] + l-argininium(1+) [extracellular space] | several | - | (Slc3a2 and Slc7a6) or (Slc3a2 and Slc7a7) | -
Boundary reactions, endoplasmic reticulum, leaves the system: ethanolamine phosphate c2h7no4p.
Boundary reactions, cytosol, leaves the system: 2-keto-3-deoxy-d-glycero-d-galactononic acid; phytosphingosine-1-phosphate; indole-5,6-quinone; dna 5-methylcytosine.
Boundary reactions, extracellular space, leaves the system: 3-hydroxy tetradecenoyl-7-carnitine.
Boundary reactions, nucleus, leaves the system: ganglioside gm1.
Boundary reactions, lysosome, leaves the system: gd3.
Boundary reactions, extracellular space, both ways: fumarate.

Genes: Slc7a5, Slc3a2, Abcd1, Dbi, Crot, LOC100761464, Slc7a6, Slc7a7, Slc27a1, Slc27a2, Slc27a3, Slc27a4, Slc6a6, Cpt1c, Cpt1a, Cpt1b, Slc25a20, Cpt2, Slc27a6, Acsbg2, LOC100773414, Acsbg1, Mlycd, Fabp1, Fabp2, Fabp3, Fabp4, Fabp5, Fabp6, Fabp7, Slc27a5, Abcd3, Abcd4, LOC100773433